PWY-8427 in an organism or community that the file does not name
Subsystem of L_lactis_NZ9000 (DriesClose/Validation-PaRMMoSaHN), a genome-scale metabolic model of an organism or community that the file does not name. It holds 13 reactions and 3 genes.

- (R)-3-Hydroxybutanoyl-[acyl-carrier protein] → H2O + But-2-enoyl-[acyl-carrier protein] in the cytosol. (3R)-3-Hydroxybutanoyl-[acyl-carrier-protein] hydro-lyase (EC 4.2.1.59, 4.2.1.58, 4.2.1.60, 4.2.1.61), encoded by KDHFCO_02870 or KDHFCO_09235.
- (R)-3-Hydroxyacyl-[acyl-carrier protein] ⇌ H2O + But-2-enoyl-[acyl-carrier protein] in the cytosol. 3-hydroxyacyl-[acyl-carrier-protein] dehydratase (n-C4:0) (EC 4.2.1.59, 4.2.1.58, 4.2.1.60, 4.2.1.61), encoded by KDHFCO_02870 or KDHFCO_09235.
- D-3-Hydroxyhexanoyl-[acp] ⇌ H2O + (2E)-Hexenoyl-[acp] in the cytosol. (3R)-3-Hydroxybutanoyl-[acyl-carrier-protein] hydro-lyase (EC 4.2.1.59, 4.2.1.58, 4.2.1.60, 4.2.1.61), encoded by KDHFCO_02870 or KDHFCO_09235 or KDHFCO_09475.
- R-3-hydroxypalmitoyl-acyl-carrierprotein- ⇌ H2O + (2E)-Hexadecenoyl-[acp] in the cytosol. (3R)-3-Hydroxypalmitoyl-[acyl-carrier-protein] hydro-lyase (EC 4.2.1.59, 4.2.1.58, 4.2.1.60, 4.2.1.61), encoded by KDHFCO_02870 or KDHFCO_09235 or KDHFCO_09475.
- (R)-3-Hydroxydecanoyl-[acyl-carrier protein] ⇌ H2O + (2E)-Decenoyl-[acp] in the cytosol. (3R)-3-Hydroxybutanoyl-[acyl-carrier-protein] hydro-lyase (EC 4.2.1.59, 4.2.1.58, 4.2.1.60, 4.2.1.61), encoded by KDHFCO_02870 or KDHFCO_09235 or KDHFCO_09475.
- (R)-3-Hydroxyoctanoyl-[acyl-carrier protein] → H2O + (2E)-Octenoyl-[acp] in the cytosol. (3R)-3-Hydroxybutanoyl-[acyl-carrier-protein] hydro-lyase (EC 4.2.1.59, 4.2.1.58, 4.2.1.60, 4.2.1.61), encoded by KDHFCO_02870 or KDHFCO_09235 or KDHFCO_09475.
- HMA ⇌ H2O + (2E)-Tetradecenoyl-[acp] in the cytosol. (3R)-3-Hydroxypalmitoyl-[acyl-carrier-protein] hydro-lyase (EC 4.2.1.59, 4.2.1.58, 4.2.1.60, 4.2.1.61), encoded by KDHFCO_02870 or KDHFCO_09235 or KDHFCO_09475.
- R-3-hydroxypalmitoyl-acyl-carrierprotein- ⇌ H2O + 2-Hexadecenoyl-[acyl-carrier protein] in the cytosol. (3R)-3-Hydroxypalmitoyl-[acyl-carrier protein] hydro-lyase (EC 4.2.1.59, 4.2.1.58, 4.2.1.60, 4.2.1.61), encoded by KDHFCO_02870 or KDHFCO_09235.
- (R)-3-hydroxy-cis-dodec-5-enoyl-[acyl-carrier protein] → H2O + trans-3-cis-5-dodecenoyl-[acyl-carrier protein] in the cytosol. 3-hydroxyacyl-[acyl-carrier-protein] dehydratase (n-C12:1) (EC 4.2.1.59, 4.2.1.58, 4.2.1.60, 4.2.1.61), encoded by KDHFCO_02870 or KDHFCO_09235.
- (R)-3-hydroxy-cis-myristol-7-eoyl-[acyl-carrier protein] → H2O + trans-3-cis-7-myristoleoyl-[acyl-carrier protein] in the cytosol. 3-hydroxyacyl-[acyl-carrier-protein] dehydratase (n-C14:1) (EC 4.2.1.59, 4.2.1.58, 4.2.1.60, 4.2.1.61), encoded by KDHFCO_02870 or KDHFCO_09235.
- (R)-3-hydroxy-cis-palm-9-eoyl-[acyl-carrier protein] → H2O + trans-3-cis-9-palmitoleoyl-[acyl-carrier protein] in the cytosol. 3-hydroxyacyl-[acyl-carrier-protein] dehydratase (n-C16:1) (EC 4.2.1.59, 4.2.1.58, 4.2.1.60, 4.2.1.61), encoded by KDHFCO_02870 or KDHFCO_09235.
- R-3-Hydroxyoctadecanoyl-acyl-carrierprotein- → H2O + trans-octadec-2-enoyl-[acyl-carrier protein] in the cytosol. 3-hydroxyacyl-[acyl-carrier-protein] dehydratase (n-C18:0) (EC 4.2.1.59, 4.2.1.58, 4.2.1.60, 4.2.1.61), encoded by KDHFCO_02870 or KDHFCO_09235.
- (R)-3-hydroxy-cis-vacc-11-enoyl-[acyl-carrier protein] → H2O + trans-3-cis-11-vacceoyl-[acyl-carrier protein] in the cytosol. 3-hydroxyacyl-[acyl-carrier-protein] dehydratase (n-C18:1) (EC 4.2.1.59, 4.2.1.58, 4.2.1.60, 4.2.1.61), encoded by KDHFCO_02870 or KDHFCO_09235.